SRR9275128.asm1 (Gibbons-Lab/2021_microbiome_course_data): Murein Biosynthesis
Organism: an organism or community that the file does not name
11 reactions and 8 genes.
The model file names no subsystems; reactions are grouped by the subsystem or pathway that their identifiers have in BiGG, VMH, KEGG or MetaCyc, so a group may be only a fragment of its pathway.

reaction | equation | compartment | EC | gene rule | PMID
Murein D,D-carboxypeptidase (murein5p3p) (periplasm) | H2O + Two linked disacharide pentapeptide and tripeptide murein units (uncrosslinked, middle of chain) => D-Alanine + Two linked disacharide tetrapeptide and tripeptide murein units (uncrosslinked, middle of chain) | periplasm | 3.4.16.4 | k141_84_28 | -
Murein polymerizing transglycosylase | 2 Undecaprenyl-diphospho-N-acetylmuramoyl-(N-acetylglucosamine)-L-ala-D-glu-meso-2,6-diaminopimeloyl-D-ala-D-ala [cytosol] => 2 H+ [cytosol] + Two linked disacharide pentapeptide murein units (uncrosslinked, middle of chain) [periplasm] + 2 Undecaprenyl diphosphate [cytosol] | several | - | k141_146_265 or k141_39_138 or k141_64_68 or k141_65_209 or (k141_146_265 and k141_39_138) or (k141_146_265 and k141_64_68) or (k141_146_265 and k141_65_209) | -
Murein crosslinking transpeptidase 1A:(A2pm->D-ala) (periplasm) | Two linked disacharide pentapeptide murein units (uncrosslinked, middle of chain) => D-Alanine + Two disacharide linked murein units, pentapeptide crosslinked tetrapeptide (A2pm->D-ala) (middle of chain) | periplasm | - | k141_146_260 or k141_59_9 or k141_64_68 or k141_65_209 or (k141_59_9 and k141_64_68) or (k141_59_9 and k141_65_209) | -
Murein D,D-carboxypeptidase (murein5px4p) (periplasm) | H2O + Two disacharide linked murein units, pentapeptide crosslinked tetrapeptide (A2pm->D-ala) (middle of chain) => D-Alanine + Two disacharide linked murein units, tetrapeptide corsslinked tetrapeptide (A2pm->D-ala) (middle of chain) | periplasm | 3.4.16.4 | k141_84_28 | -
Murein crosslinking transpeptidase 1B:(A2pm->A2pm) (periplasm) | Two linked disacharide pentapeptide murein units (uncrosslinked, middle of chain) => D-Alanyl-D-alanine + Two disacharide linked murein units, pentapeptide corsslinked tripeptide (A2pm->A2pm) (middle of chain) | periplasm | - | k141_59_9 or k141_64_68 or k141_65_209 | -
Murein L,D-carboxypeptidase (murein5px3p) (periplasm) | H2O + Two disacharide linked murein units, pentapeptide corsslinked tripeptide (A2pm->A2pm) (middle of chain) => D-Alanyl-D-alanine + Two disacharide linked murein units, tripeptide crosslinked tripeptide (A2pm->A2pm) (middle of chain) | periplasm | 3.4.17.13 | - | -
Murein D,D-carboxypeptidase (murein5p5p) (periplasm) | H2O + Two linked disacharide pentapeptide murein units (uncrosslinked, middle of chain) => D-Alanine + Two linked disacharide pentapeptide and tetrapeptide murein units (uncrosslinked, middle of chain) | periplasm | 3.4.16.4 | k141_84_28 | -
Murein D,D-carboxypeptidase (murein5p4p) (periplasm) | H2O + Two linked disacharide pentapeptide and tetrapeptide murein units (uncrosslinked, middle of chain) => D-Alanine + Two linked disacharide tetrapeptide murein units (uncrosslinked, middle of chain) | periplasm | 3.4.16.4 | k141_84_28 | -
Murein polymerizing transglycosylase 2 (three linked units) | Two linked disacharide pentapeptide murein units (uncrosslinked, middle of chain) [periplasm] + Undecaprenyl-diphospho-N-acetylmuramoyl-(N-acetylglucosamine)-L-ala-D-glu-meso-2,6-diaminopimeloyl-D-ala-D-ala [cytosol] => H+ [cytosol] + Three linked disacharide pentapeptide murein units (uncrosslinked, middle of chain) [periplasm] + Undecaprenyl diphosphate [cytosol] | several | - | k141_146_265 or k141_39_138 or k141_64_68 or k141_65_209 or k141_95_105 or (k141_146_265 and k141_39_138) or (k141_146_265 and k141_64_68) or (k141_146_265 and k141_65_209) | -
Murein crosslinking transpeptidase 1A:(A2pm->D-ala) (periplasm) | Three linked disacharide pentapeptide murein units (uncrosslinked, middle of chain) => 2 D-Alanine + Three disacharide linked murein units (pentapeptide crosslinked tetrapeptide (A2pm->D-ala) tetrapeptide corsslinked tetrapeptide (A2pm->D-ala)) (middle of chain) | periplasm | - | k141_146_260 or k141_59_9 or k141_64_68 or k141_65_209 or (k141_59_9 and k141_64_68) or (k141_59_9 and k141_65_209) | -
Murein D,D-carboxypeptidase (murein5px4px4p) (periplasm) | H2O + Three disacharide linked murein units (pentapeptide crosslinked tetrapeptide (A2pm->D-ala) tetrapeptide corsslinked tetrapeptide (A2pm->D-ala)) (middle of chain) => D-Alanine + Three disacharide linked murein units (tetrapeptide crosslinked tetrapeptide (A2pm->D-ala) & tetrapeptide corsslinked tetrapeptide (A2pm->D-ala)) (middle of chain) | periplasm | 3.4.16.4 | k141_84_28 | -

Genes: k141_146_260, k141_59_9, k141_64_68, k141_65_209, k141_84_28, k141_146_265, k141_39_138, k141_95_105